Bacterial secretion system - Sphingomonas sp. AAP5
KEGG pathway saap03070
Organism: Sphingomonas sp. AAP5 (Prokaryotes > Bacteria > Alphaproteobacteria > Sphingomonas)
Derived from the reference map by orthology, which does not show that the pathway is active here.
Class: Environmental Information Processing > Membrane transport

[Genes]
  E2E30_06925: TolC family protein [K12340]
  E2E30_09080: hypothetical protein [K12340]
  gspD (E2E30_07230): (GenBank) type II secretion system protein GspD [K02453]
  E2E30_07235: PDZ domain-containing protein [K02452]
  gspF (E2E30_07220): (GenBank) type II secretion system protein GspF [K02455]
  gspG (E2E30_07215): (GenBank) type II secretion system protein GspG [K02456]
  gspH (E2E30_07210): (GenBank) type II secretion system protein GspH [K02457]
  gspI (E2E30_07205): (GenBank) type II secretion system protein GspI [K02458]
  gspJ (E2E30_07200): (GenBank) type II secretion system protein GspJ [K02459]
  E2E30_07195: general secretion pathway protein GspK [K02460]
  E2E30_07190: general secretion pathway protein GspL [K02461]
  E2E30_07185: type II secretion system protein M [K02462]
  E2E30_07225: type II secretion system protein GspE [K02454; EC 7.4.2.8]
  secD (E2E30_00145): (GenBank) protein translocase subunit SecD [K03072]
  secF (E2E30_00140): (GenBank) protein translocase subunit SecF [K03074]
  secE (E2E30_11860): (GenBank) preprotein translocase subunit SecE [K03073]
  secG (E2E30_05755): (GenBank) preprotein translocase subunit SecG [K03075]
  secY (E2E30_10570): (GenBank) preprotein translocase subunit SecY [K03076]
  yajC (E2E30_00150): (GenBank) preprotein translocase subunit YajC [K03210]
  yidC (E2E30_01015): (GenBank) membrane protein insertase YidC [K03217]
  secA (E2E30_02060): (GenBank) preprotein translocase subunit SecA [K03070; EC 7.4.2.8]
  ftsY (E2E30_03960): (GenBank) signal recognition particle-docking protein FtsY [K03110]
  secB (E2E30_00030): (GenBank) protein-export chaperone SecB [K03071]
  E2E30_03975: signal recognition particle protein [K03106; EC 3.6.5.4]
  E2E30_11645: twin-arginine translocase TatA/TatE family subunit [K03116]
  tatC (E2E30_11635): (GenBank) twin-arginine translocase subunit TatC [K03118]
  E2E30_20100: type VI secretion protein [K03194]
  E2E30_20090: hypothetical protein [K03197]
  E2E30_20085: type VI secretion protein [K03198]
  E2E30_20075: type VI secretion protein [K03200]
  E2E30_20055: conjugal transfer protein [K03204]
  E2E30_20065: type IV secretion system protein [K03201]
  E2E30_20060: conjugal transfer protein TraJ [K03203]
  E2E30_20050: TrbI/VirB10 family protein [K03195]
  E2E30_20080: VirB4 family type IV secretion/conjugal transfer ATPase [K03199; EC 7.4.2.8]
  virB11 (E2E30_20045): (GenBank) P-type DNA transfer ATPase VirB11 [K03196; EC 7.4.2.8]
  E2E30_19060: type IV secretory system conjugative DNA transfer family protein [K03205; EC 7.4.2.8]
  E2E30_20040: type IV secretory system conjugative DNA transfer family protein [K03205; EC 7.4.2.8]
  E2E30_09270
  E2E30_20480
